A KEGG organism pathway
Organism: Pseudomonas simiae PICF7 (Prokaryotes > Bacteria > other Gammaproteobacteria > Pseudomonas)
The steps and any description are KEGG's general ones. This genome's genes are matched to them by orthology.
Only part of this genome's gene assignments is listed here.

## Reactions
  L-Tryptophan => L-Formylkynurenine. L-Tryptophan + Oxygen <=> L-Formylkynurenine (R00678, EC 1.13.11.11). Catalysed by tryptophan 2,3-dioxygenase: PFLUOLIPICF712770.
  3-Hydroxy-L-kynurenine => 3-Hydroxyanthranilate. 3-Hydroxy-L-kynurenine + H2O <=> 3-Hydroxyanthranilate + L-Alanine (R02668, EC 3.7.1.3). Catalysed by kynureninase: PFLUOLIPICF712825.
  Indole-3-acetaldehyde => Indole-3-acetate. Indole-3-acetaldehyde + NAD+ + H2O <=> Indole-3-acetate + NADH + H+ (R02678, EC 1.2.1.3). Catalysed by aldehyde dehydrogenase (NAD+): PFLUOLIPICF718140, PFLUOLIPICF721905, PFLUOLIPICF726225.
  (Indol-3-yl)acetamide => Indole-3-acetate. (Indol-3-yl)acetamide + H2O <=> Indole-3-acetate + Ammonia (R03096, EC 3.5.1.4). Catalysed by amidase: amiE (PFLUOLIPICF725735).
  3-Indoleacetonitrile => (Indol-3-yl)acetamide. (Indol-3-yl)acetamide <=> 3-Indoleacetonitrile + H2O (R04020, EC 4.2.1.84). Catalysed by nitrile hydratase subunit alpha: PFLUOLIPICF718110; nitrile hydratase subunit beta: PFLUOLIPICF718105.
  L-Formylkynurenine => Formylanthranilate. L-Formylkynurenine + H2O <=> Formylanthranilate + L-Alanine (R03936, EC 3.7.1.3). Catalysed by kynureninase: PFLUOLIPICF712825.
  L-Kynurenine => Anthranilate. L-Kynurenine + H2O <=> Anthranilate + L-Alanine (R00987, EC 3.7.1.3). Catalysed by kynureninase: PFLUOLIPICF712825.
  2-Oxoadipate => Glutaryl-CoA. 2-Oxoadipate + CoA + NAD+ <=> Glutaryl-CoA + CO2 + NADH + H+ (R01933, EC 1.2.1.-). Catalysed by dihydrolipoyl dehydrogenase: PFLUOLIPICF718795, PFLUOLIPICF727955; 2-oxoglutarate dehydrogenase E2 component (dihydrolipoamide succinyltransferase): PFLUOLIPICF727960.
  Glutaryl-CoA => Crotonoyl-CoA. Glutaryl-CoA + Electron-transferring flavoprotein <=> Crotonoyl-CoA + Reduced electron-transferring flavoprotein + CO2 (R02488, EC 1.3.8.6). Catalysed by glutaryl-CoA dehydrogenase: PFLUOLIPICF707670.
  Crotonoyl-CoA => (S)-3-Hydroxybutanoyl-CoA. (S)-3-Hydroxybutanoyl-CoA <=> Crotonoyl-CoA + H2O (R03026, EC 4.2.1.17). Catalysed by enoyl-CoA hydratase: PFLUOLIPICF722820; 3-hydroxyacyl-CoA dehydrogenase / enoyl-CoA hydratase / 3-hydroxybutyryl-CoA epimerase: PFLUOLIPICF715335; 3-hydroxyacyl-CoA dehydrogenase / enoyl-CoA hydratase / 3-hydroxybutyryl-CoA epimerase / enoyl-CoA isomerase: fadB (PFLUOLIPICF700625).
  (S)-3-Hydroxybutanoyl-CoA => Acetoacetyl-CoA. (S)-3-Hydroxybutanoyl-CoA + NAD+ <=> Acetoacetyl-CoA + NADH + H+ (R01975, EC 1.1.1.35). Catalysed by 3-hydroxyacyl-CoA dehydrogenase / enoyl-CoA hydratase / 3-hydroxybutyryl-CoA epimerase: PFLUOLIPICF715335; 3-hydroxyacyl-CoA dehydrogenase / enoyl-CoA hydratase / 3-hydroxybutyryl-CoA epimerase / enoyl-CoA isomerase: fadB.
  Acetoacetyl-CoA => Acetyl-CoA. 2 Acetyl-CoA <=> CoA + Acetoacetyl-CoA (R00238, EC 2.3.1.9). Catalysed by acetyl-CoA C-acetyltransferase: PFLUOLIPICF705105, PFLUOLIPICF715330, PFLUOLIPICF721410, PFLUOLIPICF722810, PFLUOLIPICF726840.
  5-Hydroxyindoleacetaldehyde => 5-Hydroxyindoleacetate. 5-Hydroxyindoleacetaldehyde + NAD+ + H2O <=> 5-Hydroxyindoleacetate + H+ + NADH (R04903, EC 1.2.1.3). Catalysed by aldehyde dehydrogenase (NAD+): PFLUOLIPICF718140, PFLUOLIPICF721905, PFLUOLIPICF726225.

This pathway is Tryptophan metabolism - Pseudomonas simiae PICF7.
KEGG pathway pff00380
Class: Metabolism > Amino acid metabolism
